Metabolic pathways - Paenibacillus sp. FSL P4-0081 (part 5 of 7)
KEGG pathway paen01100
Organism: Paenibacillus sp. FSL P4-0081 (Prokaryotes > Bacteria > Bacilli > Paenibacillus)
Genes are placed on KEGG's reference pathway by orthology. The organism may not use every step.

[Further reactions]
Pectin <=> Pectate. Pectin + n H2O <=> n Methanol + Pectate (R02362, EC 3.1.1.11). Catalysed by pectinesterase: P40081_10625, P40081_25130.
Dihydrolipoylprotein <=> Enzyme N6-(dihydrolipoyl)lysine. Dihydrolipoylprotein + Lipoyl-carrier protein E2 <=> Glycine cleavage system H + Enzyme N6-(dihydrolipoyl)lysine (R12432, EC 2.3.1.204). Catalysed by lipoyl-[GcvH]:protein N-lipoyltransferase: P40081_03230.
L-Arogenate <=> L-Phenylalanine. L-Arogenate <=> L-Phenylalanine + H2O + CO2 (R00691, EC 4.2.1.51). Catalysed by prephenate dehydratase: P40081_30105.
Nitrate <=> Nitrite. Nitrate + Hydroquinone <=> Nitrite + Quinone + H2O (R09497, EC 1.7.5.1). Catalysed by nitrate reductase / nitrite oxidoreductase, alpha subunit: narZ; nitrate reductase / nitrite oxidoreductase, beta subunit: narH; nitrate reductase gamma subunit: P40081_08780.
UDP-N-acetyl-alpha-D-glucosamine <=> UDP-N-acetyl-D-mannosamine (R00420, EC 5.1.3.14). Catalysed by UDP-N-acetylglucosamine 2-epimerase (non-hydrolysing): P40081_31195, P40081_35125.
UDP-alpha-D-galactose <=> UDP-alpha-D-galactofuranose (R00505, EC 5.4.99.9). Catalysed by UDP-galactopyranose mutase: P40081_26870, P40081_30540.
D-Ribose 5-phosphate <=> 5-Phospho-alpha-D-ribose 1-diphosphate. ATP + D-Ribose 5-phosphate <=> AMP + 5-Phospho-alpha-D-ribose 1-diphosphate (R01049, EC 2.7.6.1). Catalysed by ribose-phosphate pyrophosphokinase: P40081_00205, P40081_00805.
D-Ribose 5-phosphate + D-Glyceraldehyde 3-phosphate + L-Glutamine <=> Pyridoxal phosphate. D-Ribose 5-phosphate + D-Glyceraldehyde 3-phosphate + L-Glutamine <=> Pyridoxal phosphate + L-Glutamate + 3 H2O + Orthophosphate (R10089, EC 4.3.3.6). Catalysed by pyridoxal 5'-phosphate synthase pdxS subunit: P40081_00425; pyridoxal 5'-phosphate synthase pdxT subunit: P40081_00430.
2-Oxoadipate <=> Glutaryl-CoA. 2-Oxoadipate + CoA + NAD+ <=> Glutaryl-CoA + CO2 + NADH + H+ (R01933, EC 1.2.1.-). Catalysed by dihydrolipoyl dehydrogenase: P40081_20545, P40081_24380; 2-oxoglutarate dehydrogenase E2 component (dihydrolipoamide succinyltransferase): P40081_02315.
Presqualene diphosphate <=> 4,4'-Diapophytoene. Presqualene diphosphate <=> 4,4'-Diapophytoene + Diphosphate (R09793, EC 2.5.1.96). Catalysed by 4,4'-diapophytoene synthase: P40081_35225.
4,4'-Diapophytoene <=> 4,4'-Diaponeurosporene. 4,4'-Diapophytoene + 3 FAD <=> 4,4'-Diaponeurosporene + 3 FADH2 (R07653, EC 1.3.8.2). Catalysed by 4,4'-diapophytoene desaturase: P40081_35235.
Malonyl-[acyl-carrier protein] + Hexadecanoyl-[acp] <=> 3-Oxostearoyl-[acp]. Hexadecanoyl-[acp] + Malonyl-[acyl-carrier protein] <=> 3-Oxostearoyl-[acp] + Acyl-carrier protein + CO2 (R07762, EC 2.3.1.179). Catalysed by 3-oxoacyl-[acyl-carrier-protein] synthase II: P40081_16580, P40081_17155, P40081_19780.
3-Oxostearoyl-[acp] <=> (3R)-3-Hydroxyoctadecanoyl-[acyl-carrier protein]. 3-Oxostearoyl-[acp] + NADPH + H+ <=> (3R)-3-Hydroxyoctadecanoyl-[acyl-carrier protein] + NADP+ (R07763, EC 1.1.1.100). Catalysed by 3-oxoacyl-[acyl-carrier protein] reductase: P40081_12015, P40081_14585, P40081_17145, P40081_21535, P40081_24080, P40081_35310, P40081_36150.
(3R)-3-Hydroxyoctadecanoyl-[acyl-carrier protein] <=> (2E)-Octadecenoyl-[acp]. (3R)-3-Hydroxyoctadecanoyl-[acyl-carrier protein] <=> (2E)-Octadecenoyl-[acp] + H2O (R07764, EC 2.3.1.-, 4.2.1.-). Catalysed by 3-hydroxyacyl-[acyl-carrier-protein] dehydratase: P40081_25475, P40081_35025.
(2E)-Octadecenoyl-[acp] <=> Octadecanoyl-[acyl-carrier protein]. (2E)-Octadecenoyl-[acp] + NADH + H+ <=> Octadecanoyl-[acyl-carrier protein] + NAD+ (R07765, EC 1.3.1.9). Catalysed by enoyl-[acyl-carrier protein] reductase II: P40081_04715, P40081_26850.
Octanoic acid <=> [Lipoyl-carrier protein E2]-N6-octanoyl-L-lysine. ATP + Octanoic acid + Lipoyl-carrier protein E2 <=> [Lipoyl-carrier protein E2]-N6-octanoyl-L-lysine + AMP + Diphosphate (R12429, EC 6.3.1.20). Catalysed by lipoate---protein ligase: P40081_07440.
Retinol <=> Retinal. Retinol + NAD+ <=> Retinal + NADH + H+ (R02124, EC 1.1.1.1). Catalysed by S-(hydroxymethyl)glutathione dehydrogenase / alcohol dehydrogenase: P40081_20080, P40081_21210.
CoA <=> Acyl-carrier protein. CoA + Apo-[acyl-carrier protein] <=> Adenosine 3',5'-bisphosphate + Acyl-carrier protein (R01625, EC 2.7.8.7, 2.7.8.-). Catalysed by holo-[acyl-carrier protein] synthase: P40081_03430; 4'-phosphopantetheinyl transferase: P40081_17395, P40081_19715.
Butanoyl-CoA <=> Acetoacetyl-CoA. Butanoyl-CoA + Acetoacetate <=> Butanoic acid + Acetoacetyl-CoA (R01365, EC 2.8.3.9). Catalysed by acetate CoA/acetoacetate CoA-transferase alpha subunit: P40081_25265; acetate CoA/acetoacetate CoA-transferase beta subunit: P40081_25260.
Acetoacetyl-CoA <=> Acetoacetate. Acetoacetyl-CoA + Acetate <=> Acetoacetate + Acetyl-CoA (R01359, EC 2.8.3.8). Catalysed by acetate CoA/acetoacetate CoA-transferase alpha subunit: P40081_25265; acetate CoA/acetoacetate CoA-transferase beta subunit: P40081_25260.
Acetoacetyl-CoA <=> (S)-3-Hydroxybutanoyl-CoA. (S)-3-Hydroxybutanoyl-CoA + NADP+ <=> Acetoacetyl-CoA + NADPH + H+ (R01976, EC 1.1.1.157). Catalysed by 3-hydroxybutyryl-CoA dehydrogenase: P40081_23465.
Crotonoyl-CoA <=> Butanoyl-CoA. Butanoyl-CoA + NAD+ <=> Crotonoyl-CoA + NADH + H+ (R01171, EC 1.3.1.44). Catalysed by enoyl-[acyl-carrier protein] reductase / trans-2-enoyl-CoA reductase (NAD+): P40081_16545, P40081_29950.
Propanoyl-CoA <=> Propanoyl phosphate. Propanoyl-CoA + Orthophosphate <=> Propanoyl phosphate + CoA (R00921, EC 2.3.1.8). Catalysed by putative phosphotransacetylase: P40081_21460.
Propanoyl-CoA <=> Enzyme N6-(S-propyldihydrolipoyl)lysine. Propanoyl-CoA + Enzyme N6-(dihydrolipoyl)lysine <=> CoA + Enzyme N6-(S-propyldihydrolipoyl)lysine (R10998, EC 2.3.1.168). Catalysed by 2-oxoisovalerate dehydrogenase E2 component (dihydrolipoyl transacylase): P40081_24365.
Fumarate <=> L-Aspartate. L-Aspartate <=> Fumarate + Ammonia (R00490, EC 4.3.1.1). Catalysed by aspartate ammonia-lyase: aspA (P40081_21340).
L-Glutamate <=> L-Glutamine. L-Glutamine + H2O <=> L-Glutamate + Ammonia (R00256, EC 3.5.1.2, 6.3.5.5). Catalysed by carbamoyl-phosphate synthase large subunit: P40081_28720; phosphoribosylformylglycinamidine synthase subunit PurQ / glutaminase: P40081_03770.
2-Oxoglutaramate <=> 2-Oxoglutarate. 2-Oxoglutaramate + H2O <=> 2-Oxoglutarate + Ammonia (R00269, EC 3.5.1.3). Catalysed by omega-amidase: P40081_03235.
L-Glutamate <=> D-Glutamate (R00260, EC 5.1.1.3). Catalysed by glutamate racemase: P40081_12550, P40081_19895.
2-Oxoglutarate <=> L-Glutamate. 2 L-Glutamate + NADP+ <=> L-Glutamine + 2-Oxoglutarate + NADPH + H+ (R00114, EC 1.4.1.13). Catalysed by glutamate synthase (NADPH) large chain: P40081_06030; glutamate synthase (NADPH) small chain: P40081_02110, P40081_20520.
Glycolaldehyde <=> Glycolate. Glycolaldehyde + NAD+ + H2O <=> Glycolate + NADH + H+ (R01333, EC 1.2.1.21). Catalysed by lactaldehyde dehydrogenase / glycolaldehyde dehydrogenase: P40081_18520.
Pyridoxine <=> Pyridoxine phosphate. ATP + Pyridoxine <=> ADP + Pyridoxine phosphate (R01909, EC 2.7.1.35). Catalysed by pyridoxine kinase: P40081_14035.
Ammonia <=> Hydroxylamine. Ammonia + NAD+ + H2O <=> Hydroxylamine + NADH + H+ (R00143, EC 1.7.99.1). Catalysed by hydroxylamine reductase: P40081_35925.
Acetate <=> Acetyl adenylate. ATP + Acetate <=> Diphosphate + Acetyl adenylate (R00316, EC 6.2.1.1). Catalysed by acetyl-CoA synthetase: P40081_04730, P40081_15725.
Acetyl adenylate <=> Acetyl-CoA. Acetyl adenylate + CoA <=> AMP + Acetyl-CoA (R00236, EC 6.2.1.1). Catalysed by acetyl-CoA synthetase: P40081_04730, P40081_15725.
Acetaldehyde <=> Acetate. Acetaldehyde + NAD+ + H2O <=> Acetate + NADH + H+ (R00710, EC 1.2.1.3). Catalysed by aldehyde dehydrogenase (NAD+): P40081_18440, P40081_35935.
alpha-D-Ribose 1,2-cyclic phosphate 5-phosphate <=> D-Ribose 1,5-bisphosphate. alpha-D-Ribose 1,2-cyclic phosphate 5-phosphate + H2O <=> D-Ribose 1,5-bisphosphate (R10205, EC 3.1.4.55). Catalysed by phosphoribosyl 1,2-cyclic phosphate phosphodiesterase: P40081_07345.
(S)-Lactate <=> Lactoyl-CoA. Lactoyl-CoA + Propanoate <=> (S)-Lactate + Propanoyl-CoA (R01449, EC 2.8.3.1). Catalysed by propionate CoA-transferase: P40081_26860.
Methylglyoxal <=> Pyruvate. Methylglyoxal + NAD+ + H2O <=> Pyruvate + NADH + H+ (R00203, EC 1.2.1.22). Catalysed by lactaldehyde dehydrogenase / glycolaldehyde dehydrogenase: P40081_18520.
Pyruvate <=> Acetyl-CoA. Acetyl-CoA + Formate <=> CoA + Pyruvate (R00212, EC 2.3.1.54). Catalysed by formate C-acetyltransferase: P40081_24785.
Pyruvate <=> (S)-Lactate. (S)-Lactate + NAD+ <=> Pyruvate + NADH + H+ (R00703, EC 1.1.1.27). Catalysed by L-lactate dehydrogenase: ldh (P40081_02530), P40081_20220.
Pyruvate <=> L-Cysteine. L-Cysteine + H2O <=> Hydrogen sulfide + Pyruvate + Ammonia (R00782, EC 4.4.1.13). Catalysed by cysteine-S-conjugate beta-lyase: P40081_12240.
L-Cystine <=> Thiocysteine. L-Cystine + H2O <=> Pyruvate + Ammonia + Thiocysteine (R02408, EC 4.4.1.13). Catalysed by cysteine-S-conjugate beta-lyase: P40081_12240.
D-Alanine <=> D-Alanyl-D-alanine. ATP + 2 D-Alanine <=> ADP + Orthophosphate + D-Alanyl-D-alanine (R01150, EC 6.3.2.4). Catalysed by D-alanine-D-alanine ligase: ddl (P40081_03530).
D-Alanine <=> O-D-Alanyl-poly(ribitol phosphate). ATP + D-Alanine + Poly(ribitol phosphate) <=> AMP + Diphosphate + O-D-Alanyl-poly(ribitol phosphate) (R02718, EC 6.1.1.13). Catalysed by D-alanine--poly(phosphoribitol) ligase subunit 1: P40081_27165.
Pyruvate <=> Mercaptopyruvate. Mercaptopyruvate + Thioredoxin <=> Hydrogen sulfide + Pyruvate + Thioredoxin disulfide (R03105, EC 2.8.1.2). Catalysed by thiosulfate/3-mercaptopyruvate sulfurtransferase: P40081_16965.
L-Cysteine + [Enzyme]-cysteine <=> [Enzyme]-S-sulfanylcysteine. [Enzyme]-cysteine + L-Cysteine <=> [Enzyme]-S-sulfanylcysteine + L-Alanine (R07460, EC 2.8.1.7). Catalysed by cysteine desulfurase: P40081_29045, P40081_29590.
Taurine <=> Sulfoacetaldehyde. Taurine + Pyruvate <=> Sulfoacetaldehyde + L-Alanine (R05652, EC 2.6.1.77). Catalysed by taurine-pyruvate aminotransferase: P40081_35700.
Phosphoenolpyruvate <=> Pyruvate. Nucleoside triphosphate + Pyruvate <=> NDP + Phosphoenolpyruvate (R02320, EC 2.7.1.40). Catalysed by pyruvate kinase: P40081_11380.
Oxaloacetate <=> L-Aspartate. L-Aspartate + H2O + Oxygen <=> Oxaloacetate + Ammonia + Hydrogen peroxide (R00357, EC 1.4.3.16). Catalysed by L-aspartate oxidase: P40081_00320.
L-Threonine O-3-phosphate <=> D-1-Aminopropan-2-ol O-phosphate. L-Threonine O-3-phosphate <=> D-1-Aminopropan-2-ol O-phosphate + CO2 (R06530, EC 4.1.1.81). Catalysed by threonine-phosphate decarboxylase: P40081_07450.
2-Oxoglutarate <=> Succinyl-CoA. 2-Oxoglutarate + CoA + NAD+ <=> Succinyl-CoA + CO2 + NADH + H+ (R08549, EC 1.2.1.105). Catalysed by 2-oxoglutarate dehydrogenase E1 component: P40081_02320; dihydrolipoyl dehydrogenase: P40081_20545, P40081_24380; 2-oxoglutarate dehydrogenase E2 component (dihydrolipoamide succinyltransferase): P40081_02315.
D-Glutamate <=> D-Glutamine. D-Glutamine + H2O <=> D-Glutamate + Ammonia (R01579, EC 3.5.1.2). Catalysed by phosphoribosylformylglycinamidine synthase subunit PurQ / glutaminase: P40081_03770.
5'-Methylthioadenosine <=> 5'-S-Methyl-5'-thioinosine. 5'-Methylthioadenosine + H2O <=> 5'-S-Methyl-5'-thioinosine + Ammonia (R09660, EC 3.5.4.31). Catalysed by 5-methylthioadenosine/S-adenosylhomocysteine deaminase: P40081_06275, P40081_23490, P40081_31260.
2-Hydroxy-6-oxoocta-2,4,7-trienoate <=> 3-Vinylcatechol. 3-Vinylcatechol + Oxygen <=> 2-Hydroxy-6-oxoocta-2,4,7-trienoate (R05404, EC 1.13.11.2). Catalysed by catechol 2,3-dioxygenase: P40081_14695.
(S)-Methylmalonate semialdehyde <=> Propanoyl-CoA. (S)-Methylmalonate semialdehyde + CoA + NAD+ <=> Propanoyl-CoA + CO2 + NADH + H+ (R00935, EC 1.2.1.27). Catalysed by malonate-semialdehyde dehydrogenase (acetylating) / methylmalonate-semialdehyde dehydrogenase: P40081_35705.
(S)-Methylmalonate semialdehyde <=> Methylmalonate. (S)-Methylmalonate semialdehyde + NAD+ + H2O <=> Methylmalonate + NADH + H+ (R03869, EC 1.2.1.3). Catalysed by aldehyde dehydrogenase (NAD+): P40081_18440, P40081_35935.
2-Methylpropanoyl-CoA <=> [Dihydrolipoyllysine-residue (2-methylpropanoyl)transferase] S-(2-methylpropanoyl)dihydrolipoyllysine. 2-Methylpropanoyl-CoA + Enzyme N6-(dihydrolipoyl)lysine <=> CoA + [Dihydrolipoyllysine-residue (2-methylpropanoyl)transferase] S-(2-methylpropanoyl)dihydrolipoyllysine (R02662, EC 2.3.1.168). Catalysed by 2-oxoisovalerate dehydrogenase E2 component (dihydrolipoyl transacylase): P40081_24365.
2-Phenylacetamide <=> Phenylacetic acid. 2-Phenylacetamide + H2O <=> Phenylacetic acid + Ammonia (R02540, EC 3.5.1.4). Catalysed by amidase: P40081_05320, P40081_08000, P40081_08400, P40081_09495, P40081_16605.
Mandelonitrile <=> Prunasin. Prunasin + H2O <=> Mandelonitrile + D-Glucose (R02558, EC 3.2.1.21). Catalysed by beta-glucosidase: P40081_01325, P40081_08995, P40081_09015, P40081_26065, P40081_26865, P40081_27590, P40081_27730, P40081_27795, P40081_30475, P40081_33330; beta-glucosidase: P40081_26920, P40081_27520, P40081_27595, P40081_27735, P40081_28135.
Prunasin <=> Amygdalin. Prunasin + D-Glucose <=> Amygdalin + H2O (R02985, EC 3.2.1.21). Catalysed by beta-glucosidase: P40081_01325, P40081_08995, P40081_09015, P40081_26065, P40081_26865, P40081_27590, P40081_27730, P40081_27795, P40081_30475, P40081_33330; beta-glucosidase: P40081_26920, P40081_27520, P40081_27595, P40081_27735, P40081_28135.
Isoquercitrin <=> Rutin. Rutin + H2O <=> Isoquercitrin + beta-L-Rhamnose (R13063, EC 3.2.1.40). Catalysed by alpha-L-rhamnosidase: P40081_25275, P40081_27810.
Quercetin <=> Isoquercitrin. Isoquercitrin + H2O <=> Quercetin + beta-D-Glucose (R13065, EC 3.2.1.21). Catalysed by beta-glucosidase: P40081_01325, P40081_08995, P40081_09015, P40081_26065, P40081_26865, P40081_27590, P40081_27730, P40081_27795, P40081_30475, P40081_33330; beta-glucosidase: P40081_26920, P40081_27520, P40081_27595, P40081_27735, P40081_28135.
Itaconate <=> Itaconyl-CoA. ATP + Itaconate + CoA <=> ADP + Orthophosphate + Itaconyl-CoA (R02404, EC 6.2.1.5). Catalysed by succinyl-CoA synthetase alpha subunit: P40081_21945; succinyl-CoA synthetase beta subunit: sucC.
Glycerone phosphate <=> Methylglyoxal. Glycerone phosphate <=> Methylglyoxal + Orthophosphate (R01016, EC 4.2.3.3). Catalysed by methylglyoxal synthase: P40081_23545.
GTP <=> Guanosine 3'-diphosphate 5'-triphosphate. ATP + GTP <=> AMP + Guanosine 3'-diphosphate 5'-triphosphate (R00429, EC 2.7.6.5). Catalysed by GTP diphosphokinase / guanosine-3',5'-bis(diphosphate) 3'-diphosphatase: P40081_29830; GTP pyrophosphokinase: P40081_02980, P40081_12870, P40081_14265.
Guanosine 3'-diphosphate 5'-triphosphate <=> Guanosine 3',5'-bis(diphosphate). Guanosine 3'-diphosphate 5'-triphosphate + H2O <=> Guanosine 3',5'-bis(diphosphate) + Orthophosphate (R03409, EC 3.6.1.11, 3.6.1.40). Catalysed by exopolyphosphatase / guanosine-5'-triphosphate,3'-diphosphate pyrophosphatase: P40081_20400.
Guanosine 3',5'-bis(diphosphate) <=> GDP. Guanosine 3',5'-bis(diphosphate) + H2O <=> GDP + Diphosphate (R00336, EC 3.1.7.2). Catalysed by GTP diphosphokinase / guanosine-3',5'-bis(diphosphate) 3'-diphosphatase: P40081_29830.
GDP <=> GTP. GTP + Pyruvate <=> GDP + Phosphoenolpyruvate (R00430, EC 2.7.1.40). Catalysed by pyruvate kinase: P40081_11380.
GTP <=> 3',5'-Cyclic GMP. GTP <=> 3',5'-Cyclic GMP + Diphosphate (R00434, EC 4.6.1.1). Catalysed by adenylate cyclase: P40081_05070.
Guanine <=> GMP. GMP + Diphosphate <=> Guanine + 5-Phospho-alpha-D-ribose 1-diphosphate (R01229, EC 2.4.2.22, 2.4.2.8). Catalysed by hypoxanthine phosphoribosyltransferase: P40081_00305, P40081_30360; xanthine phosphoribosyltransferase: P40081_03005, P40081_12925, P40081_36235.
Xanthine <=> Xanthosine 5'-phosphate. Xanthosine 5'-phosphate + Diphosphate <=> Xanthine + 5-Phospho-alpha-D-ribose 1-diphosphate (R02142, EC 2.4.2.22, 2.4.2.8). Catalysed by hypoxanthine phosphoribosyltransferase: P40081_00305, P40081_30360; xanthine phosphoribosyltransferase: P40081_03005, P40081_12925, P40081_36235.
Xanthosine 5'-phosphate <=> Xanthosine. Xanthosine 5'-phosphate + H2O <=> Xanthosine + Orthophosphate (R02719, EC 3.1.3.5). Catalysed by 5'-nucleotidase: P40081_10940; 2',3'-cyclic-nucleotide 2'-phosphodiesterase / 3'-nucleotidase / 5'-nucleotidase: P40081_10335, P40081_24445.
Xanthosine <=> Xanthine. Xanthosine + Orthophosphate <=> Xanthine + alpha-D-Ribose 1-phosphate (R02297, EC 2.4.2.1). Catalysed by purine-nucleoside phosphorylase: P40081_24300, P40081_24305; purine/pyrimidine-nucleoside phosphorylase: P40081_07280.
dGTP <=> dGMP. dGTP + H2O <=> dGMP + Diphosphate (R01855, EC 3.6.1.-). Catalysed by XTP/dITP diphosphohydrolase: P40081_30850.
dGTP <=> Deoxyguanosine. dGTP + H2O <=> Deoxyguanosine + Triphosphate (R01856, EC 3.1.5.1). Catalysed by dGTPase: P40081_05990.
Deoxyguanosine <=> dGMP. ATP + Deoxyguanosine <=> ADP + dGMP (R01967, EC 2.7.1.113). Catalysed by deoxyguanosine kinase: P40081_12205.
Deoxyguanosine <=> dGMP. dGMP + H2O <=> Deoxyguanosine + Orthophosphate (R01968, EC 3.1.3.5, 3.1.3.89). Catalysed by 5'-nucleotidase: P40081_10940; 2',3'-cyclic-nucleotide 2'-phosphodiesterase / 3'-nucleotidase / 5'-nucleotidase: P40081_10335, P40081_24445; 5'-deoxynucleotidase: P40081_11475.
Deoxyguanosine <=> Guanine. Deoxyguanosine + Orthophosphate <=> Guanine + 2-Deoxy-D-ribose 1-phosphate (R01969, EC 2.4.2.1). Catalysed by purine-nucleoside phosphorylase: P40081_24300, P40081_24305.
GTP <=> dGTP. GTP + Formate <=> dGTP + CO2 + H2O (R11633, EC 1.1.98.6). Catalysed by ribonucleoside-triphosphate reductase (formate): P40081_02755.
Tetrahydrofolate <=> 10-Formyltetrahydrofolate. 10-Formyltetrahydrofolate + H2O <=> Formate + Tetrahydrofolate (R00944, EC 3.5.1.10). Catalysed by formyltetrahydrofolate deformylase: P40081_07205.
Folinic acid <=> 5,10-Methenyltetrahydrofolate. ATP + Folinic acid + H+ <=> ADP + Orthophosphate + 5,10-Methenyltetrahydrofolate (R02301, EC 6.3.3.2). Catalysed by 5-formyltetrahydrofolate cyclo-ligase: P40081_06145.
Tetrahydrofolate <=> 10-Formyltetrahydrofolate. L-Methionyl-tRNA + 10-Formyltetrahydrofolate <=> Tetrahydrofolate + N-Formylmethionyl-tRNA (R03940, EC 2.1.2.9). Catalysed by methionyl-tRNA formyltransferase: P40081_15935.
Tetrahydrofolate <=> 5,10-Methenyltetrahydrofolate. 5'-Phosphoribosylglycinamide + 5,10-Methenyltetrahydrofolate + H2O <=> 5'-Phosphoribosyl-N-formylglycinamide + Tetrahydrofolate (R04326, EC 2.1.2.2). Catalysed by phosphoribosylglycinamide formyltransferase 1: P40081_03795.
L-Methionine <=> Methanethiol. O-Acetyl-L-homoserine + Methanethiol <=> L-Methionine + Acetate (R00651, EC 2.5.1.49). Catalysed by O-acetylhomoserine (thiol)-lyase: P40081_33285.
Thiosulfate <=> Sulfite. Thiosulfate + Cyanide ion <=> Sulfite + Thiocyanate (R01931, EC 2.8.1.1). Catalysed by thiosulfate/3-mercaptopyruvate sulfurtransferase: P40081_16965.
Adenylyl sulfate <=> P1,P4-Bis(5'-adenosyl)tetraphosphate. Adenylyl sulfate + ATP <=> Sulfate + P1,P4-Bis(5'-adenosyl)tetraphosphate (R01618, EC 2.7.7.53). Catalysed by ATP adenylyltransferase: P40081_01375.
Adenosine <=> Adenine. Adenosine + Orthophosphate <=> Adenine + alpha-D-Ribose 1-phosphate (R01561, EC 2.4.2.1). Catalysed by purine-nucleoside phosphorylase: P40081_24300, P40081_24305; purine-nucleoside/S-methyl-5'-thioadenosine phosphorylase / adenosine deaminase: P40081_28825; purine/pyrimidine-nucleoside phosphorylase: P40081_07280.
AMP <=> Adenine. AMP + Diphosphate <=> Adenine + 5-Phospho-alpha-D-ribose 1-diphosphate (R00190, EC 2.4.2.7). Catalysed by adenine phosphoribosyltransferase: P40081_29840, P40081_30350.
P1,P4-Bis(5'-adenosyl)tetraphosphate <=> ADP. ADP + ATP <=> Orthophosphate + P1,P4-Bis(5'-adenosyl)tetraphosphate (R00126, EC 2.7.7.53). Catalysed by ATP adenylyltransferase: P40081_01375.
ATP <=> 3',5'-Cyclic AMP. ATP <=> 3',5'-Cyclic AMP + Diphosphate (R00089, EC 4.6.1.1). Catalysed by adenylate cyclase: P40081_05070.
3',5'-Cyclic AMP <=> AMP. 3',5'-Cyclic AMP + H2O <=> AMP (R00191, EC 3.1.4.53). Catalysed by 3',5'-cyclic-AMP phosphodiesterase: P40081_32495.
dATP <=> dADP. dATP + Pyruvate <=> dADP + Phosphoenolpyruvate (R01138, EC 2.7.1.40). Catalysed by pyruvate kinase: P40081_11380.
dADP <=> dAMP. ATP + dAMP <=> ADP + dADP (R01547, EC 2.7.4.3). Catalysed by adenylate kinase: P40081_34065.
dAMP <=> Deoxyadenosine. dAMP + H2O <=> Deoxyadenosine + Orthophosphate (R02088, EC 3.1.3.5, 3.1.3.89). Catalysed by 5'-nucleotidase: P40081_10940; 2',3'-cyclic-nucleotide 2'-phosphodiesterase / 3'-nucleotidase / 5'-nucleotidase: P40081_10335, P40081_24445; 5'-deoxynucleotidase: P40081_11475.
Deoxyadenosine <=> Adenine. Deoxyadenosine + Orthophosphate <=> Adenine + 2-Deoxy-D-ribose 1-phosphate (R02557, EC 2.4.2.1). Catalysed by purine-nucleoside phosphorylase: P40081_24300, P40081_24305.
dAMP <=> Deoxyadenosine. ATP + Deoxyadenosine <=> ADP + dAMP (R02089, EC 2.7.1.76). Catalysed by deoxyadenosine/deoxycytidine kinase: P40081_12210.
ATP <=> dATP. ATP + Formate <=> dATP + CO2 + H2O (R11634, EC 1.1.98.6). Catalysed by ribonucleoside-triphosphate reductase (formate): P40081_02755.
Methanesulfonic acid <=> Sulfite. Methanesulfonic acid + Reduced FMN + Oxygen <=> FMN + Sulfite + H2O + Formaldehyde (R10206, EC 1.14.14.34, 1.14.14.5). Catalysed by FMN reductase: P40081_02745.
L-Methionine <=> L-Methionine S-oxide. L-Methionine + Thioredoxin disulfide + H2O <=> L-Methionine S-oxide + Thioredoxin (R02025, EC 1.8.4.14). Catalysed by L-methionine (R)-S-oxide reductase: P40081_03370.
Cob(I)yrinate a,c diamide <=> Adenosyl cobyrinate a,c diamide. Cob(I)yrinate a,c diamide + ATP <=> Adenosyl cobyrinate a,c diamide + Triphosphate (R05220, EC 2.5.1.17). Catalysed by cob(I)alamin adenosyltransferase: P40081_10150.
1-(5'-Phosphoribosyl)-5-amino-4-imidazolecarboxamide <=> 5-Amino-4-imidazolecarboxyamide. 1-(5'-Phosphoribosyl)-5-amino-4-imidazolecarboxamide + Diphosphate <=> 5-Amino-4-imidazolecarboxyamide + 5-Phospho-alpha-D-ribose 1-diphosphate (R04378, EC 2.4.2.7). Catalysed by adenine phosphoribosyltransferase: P40081_29840, P40081_30350.
Hypoxanthine <=> Adenine. Adenine + H2O <=> Hypoxanthine + Ammonia (R01244, EC 3.5.4.2). Catalysed by adenine deaminase: P40081_05055, P40081_08065, P40081_32635.
Hypoxanthine <=> Deoxyinosine. Deoxyinosine + Orthophosphate <=> Hypoxanthine + 2-Deoxy-D-ribose 1-phosphate (R02748, EC 2.4.2.1). Catalysed by purine-nucleoside phosphorylase: P40081_24300, P40081_24305.
IMP <=> Hypoxanthine. IMP + Diphosphate <=> Hypoxanthine + 5-Phospho-alpha-D-ribose 1-diphosphate (R01132, EC 2.4.2.8). Catalysed by hypoxanthine phosphoribosyltransferase: P40081_00305, P40081_30360.
Dimethylallyl diphosphate <=> tRNA containing 6-isopentenyladenosine. Dimethylallyl diphosphate + tRNA adenine <=> Diphosphate + tRNA containing 6-isopentenyladenosine (R01122, EC 2.5.1.75). Catalysed by tRNA dimethylallyltransferase: P40081_20800.
3-Methyl-2-oxobutanoic acid <=> L-Valine. L-Valine + H2O + NAD+ <=> 3-Methyl-2-oxobutanoic acid + Ammonia + NADH + H+ (R01434, EC 1.4.1.9). Catalysed by leucine dehydrogenase: P40081_05680.
3-Methyl-2-oxobutanoic acid <=> [Dihydrolipoyllysine-residue (2-methylpropanoyl)transferase] S-(2-methylpropanoyl)dihydrolipoyllysine. 3-Methyl-2-oxobutanoic acid + Enzyme N6-(lipoyl)lysine <=> [Dihydrolipoyllysine-residue (2-methylpropanoyl)transferase] S-(2-methylpropanoyl)dihydrolipoyllysine + CO2 (R01701, EC 1.2.4.4). Catalysed by 2-oxoisovalerate dehydrogenase E1 component subunit alpha: P40081_24375; 2-oxoisovalerate dehydrogenase E1 component subunit beta: P40081_24370.
2-Oxobutanoate <=> Propanoyl-CoA. 2 Oxidized ferredoxin + 2-Oxobutanoate + CoA <=> 2 Reduced ferredoxin + Propanoyl-CoA + CO2 + 2 H+ (R01199, EC 1.2.7.1). Catalysed by pyruvate ferredoxin oxidoreductase alpha subunit: P40081_21025; pyruvate ferredoxin oxidoreductase gamma subunit: P40081_21030.
2-Oxobutanoate <=> Propanoyl-CoA. 2-Oxobutanoate + CoA <=> Propanoyl-CoA + Formate (R06987, EC 2.3.1.54). Catalysed by formate C-acetyltransferase: P40081_24785.
2-Oxobutanoate <=> 2-(alpha-Hydroxypropyl)thiamine diphosphate. 2-Oxobutanoate + Thiamin diphosphate <=> 2-(alpha-Hydroxypropyl)thiamine diphosphate + CO2 (R10996, EC 1.2.4.4). Catalysed by 2-oxoisovalerate dehydrogenase E1 component subunit alpha: P40081_24375; 2-oxoisovalerate dehydrogenase E1 component subunit beta: P40081_24370.
2-(alpha-Hydroxypropyl)thiamine diphosphate <=> Enzyme N6-(S-propyldihydrolipoyl)lysine. 2-(alpha-Hydroxypropyl)thiamine diphosphate + Enzyme N6-(lipoyl)lysine <=> Enzyme N6-(S-propyldihydrolipoyl)lysine + Thiamin diphosphate (R10997, EC 1.2.4.4). Catalysed by 2-oxoisovalerate dehydrogenase E1 component subunit alpha: P40081_24375; 2-oxoisovalerate dehydrogenase E1 component subunit beta: P40081_24370.
(S)-3-Methyl-2-oxopentanoic acid <=> L-Isoleucine. L-Isoleucine + NAD+ + H2O <=> (S)-3-Methyl-2-oxopentanoic acid + Ammonia + NADH + H+ (R02196, EC 1.4.1.9). Catalysed by leucine dehydrogenase: P40081_05680.
(S)-3-Methyl-2-oxopentanoic acid <=> [Dihydrolipoyllysine-residue (2-methylpropanoyl)transferase] S-(2-methylbutanoyl)dihydrolipoyllysine. (S)-3-Methyl-2-oxopentanoic acid + Enzyme N6-(lipoyl)lysine <=> [Dihydrolipoyllysine-residue (2-methylpropanoyl)transferase] S-(2-methylbutanoyl)dihydrolipoyllysine + CO2 (R04225, EC 1.2.4.4). Catalysed by 2-oxoisovalerate dehydrogenase E1 component subunit alpha: P40081_24375; 2-oxoisovalerate dehydrogenase E1 component subunit beta: P40081_24370.
(S)-2-Methylbutanoyl-CoA <=> [Dihydrolipoyllysine-residue (2-methylpropanoyl)transferase] S-(2-methylbutanoyl)dihydrolipoyllysine. (S)-2-Methylbutanoyl-CoA + Enzyme N6-(dihydrolipoyl)lysine <=> CoA + [Dihydrolipoyllysine-residue (2-methylpropanoyl)transferase] S-(2-methylbutanoyl)dihydrolipoyllysine (R03174, EC 2.3.1.168). Catalysed by 2-oxoisovalerate dehydrogenase E2 component (dihydrolipoyl transacylase): P40081_24365.
alpha-D-Glucose <=> D-Fructose (R00878, EC 5.3.1.5). Catalysed by xylose isomerase: P40081_33195.
D-Fructose <=> D-Fructose 6-phosphate. ATP + D-Fructose <=> ADP + D-Fructose 6-phosphate (R00760, EC 2.7.1.4). Catalysed by fructokinase: P40081_10290, P40081_19355, P40081_27220.
D-Fructose 1-phosphate <=> Glycerone phosphate. D-Fructose 1-phosphate <=> Glycerone phosphate + D-Glyceraldehyde (R02568, EC 4.1.2.13). Catalysed by fructose-bisphosphate aldolase, class I: P40081_11785; fructose-bisphosphate aldolase, class II: P40081_00595, P40081_32850.
D-Fructose 1-phosphate <=> D-Fructose 1,6-bisphosphate. ATP + D-Fructose 1-phosphate <=> ADP + D-Fructose 1,6-bisphosphate (R13203, EC 2.7.1.56). Catalysed by 1-phosphofructokinase: P40081_25040.
D-Fructose <=> D-Fructose 1-phosphate. Protein N(pi)-phospho-L-histidine + D-Fructose <=> Protein histidine + D-Fructose 1-phosphate (R03232, EC 2.7.1.202). Catalysed by fructose PTS system EIIBC or EIIC component: P40081_25035.
alpha-D-Glucose <=> beta-D-Glucose (R01602, EC 5.1.3.3). Catalysed by aldose 1-epimerase: P40081_16055, P40081_31795.
beta-D-Glucose <=> beta-D-Glucose 6-phosphate. ATP + beta-D-Glucose <=> ADP + beta-D-Glucose 6-phosphate (R01600, EC 2.7.1.2). Catalysed by glucokinase: P40081_00840, P40081_06570, P40081_17385.
alpha-D-Glucose <=> Dextrin. Dextrin + H2O <=> D-Glucose + Dextrin (R01791, EC 3.2.1.10). Catalysed by oligo-1,6-glucosidase: P40081_10715, P40081_30895.
alpha-D-Glucose 6-phosphate <=> alpha-D-Glucose. Protein N(pi)-phospho-L-histidine + D-Glucose <=> Protein histidine + alpha-D-Glucose 6-phosphate (R02738, EC 2.7.1.199). Catalysed by sugar PTS system EIIA component: P40081_17310; glucose PTS system EIICBA or EIICB component: P40081_09885, P40081_15680.
CTP <=> CMP. CTP + H2O <=> CMP + Diphosphate (R00515, EC 3.6.1.-). Catalysed by nucleoside triphosphate pyrophosphatase: P40081_30215.
CMP <=> Cytidine. CMP + H2O <=> Cytidine + Orthophosphate (R00511, EC 3.1.3.5, 3.1.3.-). Catalysed by 5'-nucleotidase: P40081_10940; 2',3'-cyclic-nucleotide 2'-phosphodiesterase / 3'-nucleotidase / 5'-nucleotidase: P40081_10335, P40081_24445; pyrimidine 5'-nucleotidase: P40081_07590.
Cytidine <=> Uridine. Cytidine + H2O <=> Uridine + Ammonia (R01878, EC 3.5.4.5). Catalysed by cytidine deaminase: P40081_21065, P40081_29145.
Cytidine <=> Cytosine. Cytidine + Orthophosphate <=> Cytosine + alpha-D-Ribose 1-phosphate (R02296, EC 2.4.2.2). Catalysed by pyrimidine-nucleoside phosphorylase: deoA; purine/pyrimidine-nucleoside phosphorylase: P40081_07280.
CMP <=> Cytidine. ATP + Cytidine <=> ADP + CMP (R00513, EC 2.7.1.48). Catalysed by uridine kinase: P40081_01415, P40081_10640.
CMP <=> Cytidine. UTP + Cytidine <=> UDP + CMP (R00516). Catalysed by uridine kinase: P40081_01415, P40081_10640.
CMP <=> Cytidine. GTP + Cytidine <=> GDP + CMP (R00517, EC 2.7.1.48). Catalysed by uridine kinase: P40081_01415, P40081_10640.
CMP <=> Cytidine. dATP + Cytidine <=> dADP + CMP (R01548). Catalysed by uridine kinase: P40081_01415, P40081_10640.
CMP <=> Cytidine. dGTP + Cytidine <=> dGDP + CMP (R02091). Catalysed by uridine kinase: P40081_01415, P40081_10640.
CMP <=> Cytidine. dCTP + Cytidine <=> dCDP + CMP (R02371). Catalysed by uridine kinase: P40081_01415, P40081_10640.
CMP <=> Cytidine. dUTP + Cytidine <=> dUDP + CMP (R02372). Catalysed by uridine kinase: P40081_01415, P40081_10640.
CDP <=> CMP. ATP + CMP <=> ADP + CDP (R00512, EC 2.7.4.25). Catalysed by CMP/dCMP kinase: P40081_23800.
dUDP <=> dUMP. ATP + dUMP <=> ADP + dUDP (R02098, EC 2.7.4.9). Catalysed by dTMP kinase: P40081_00100.
dUMP <=> dCMP. dCMP + H2O <=> dUMP + Ammonia (R01663, EC 3.5.4.12). Catalysed by dCMP deaminase: P40081_29490.
dUTP <=> UTP. UTP + Formate <=> dUTP + CO2 + H2O (R11635, EC 1.1.98.6). Catalysed by ribonucleoside-triphosphate reductase (formate): P40081_02755.
CTP <=> dCTP. CTP + Formate <=> dCTP + CO2 + H2O (R11636, EC 1.1.98.6). Catalysed by ribonucleoside-triphosphate reductase (formate): P40081_02755.
L-Serine <=> Dehydroalanine. L-Serine <=> Dehydroalanine + H2O (R00590, EC 4.3.1.17). Catalysed by L-serine dehydratase: P40081_02610, P40081_02615, P40081_17495.
L-Serine <=> 5,10-Methylenetetrahydromethanopterin. L-Serine + 5,6,7,8-Tetrahydromethanopterin <=> 5,10-Methylenetetrahydromethanopterin + Glycine + H2O (R09099, EC 2.1.2.1). Catalysed by glycine hydroxymethyltransferase: P40081_35135.
Chitin <=> N-Acetyl-D-glucosamine. Chitin + H2O <=> N-Acetyl-D-glucosamine + Chitin (R01206, EC 3.2.1.14). Catalysed by chitinase: P40081_30845.
Chitin <=> Chitobiose. Chitin + H2O <=> Chitobiose + Chitin (R02334, EC 3.2.1.14). Catalysed by chitinase: P40081_30845.
Chitobiose <=> N-Acetyl-D-glucosamine. Chitobiose + H2O <=> 2 N-Acetyl-D-glucosamine (R00022, EC 3.2.1.52). Catalysed by beta-N-acetylhexosaminidase: P40081_01610, P40081_17635; hexosaminidase: P40081_26040.
Chitobiose <=> N-Acetyl-alpha-D-glucosamine 1-phosphate. Chitobiose + Orthophosphate <=> N-Acetyl-D-glucosamine + N-Acetyl-alpha-D-glucosamine 1-phosphate (R09942, EC 2.4.1.280). Catalysed by N,N'-diacetylchitobiose phosphorylase: P40081_01280.
Uroporphyrinogen I <=> Coproporphyrinogen I. Uroporphyrinogen I <=> Coproporphyrinogen I + 4 CO2 (R04972, EC 4.1.1.37). Catalysed by uroporphyrinogen decarboxylase: P40081_12635.
Heme <=> Heme O. Heme + H2O + trans,trans-Farnesyl diphosphate <=> Heme O + Diphosphate (R07411, EC 2.5.1.141). Catalysed by heme o synthase: P40081_31770.
Heme O <=> Heme A. Heme O + H2O + 2 Acceptor <=> Heme A + 2 Reduced acceptor (R07412, EC 1.17.99.9). Catalysed by heme a synthase: P40081_31710.
Hydroxyproline <=> L-1-Pyrroline-3-hydroxy-5-carboxylate. Hydroxyproline + NAD+ <=> L-1-Pyrroline-3-hydroxy-5-carboxylate + NADH + H+ (R03291, EC 1.5.1.2). Catalysed by pyrroline-5-carboxylate reductase: P40081_06495, P40081_23440.
Hydroxyproline <=> L-1-Pyrroline-3-hydroxy-5-carboxylate. Hydroxyproline + NADP+ <=> L-1-Pyrroline-3-hydroxy-5-carboxylate + NADPH + H+ (R03293, EC 1.5.1.2). Catalysed by pyrroline-5-carboxylate reductase: P40081_06495, P40081_23440.
alpha-D-Ribose 1-phosphate <=> D-Ribose 5-phosphate (R01057, EC 5.4.2.2, 5.4.2.7). Catalysed by phosphoglucomutase: P40081_35020; phosphopentomutase: P40081_24310.
